Model Exported from COBRA Toolbox (hongzhonglu/yeast_GEM_multi_omics_analysis): Transport [erm, gm]
Organism: Saccharomyces cerevisiae S288C
24 reactions.

reaction | equation | compartment | EC | gene rule | PMID
r_3789: diglyceride (1-16:0, 2-16:1) transport, ER membrane-Golgi membrane | diglyceride (1-16:0, 2-16:1) (s_2967) ⇌ diglyceride (1-16:0, 2-16:1) (s_2996) | cytoplasm | - | - | -
r_3790: diglyceride (1-16:1, 2-16:1) transport, ER membrane-Golgi membrane | diglyceride (1-16:1, 2-16:1) (s_2969) ⇌ diglyceride (1-16:1, 2-16:1) (s_3000) | cytoplasm | - | - | -
r_3791: diglyceride (1-18:0, 2-16:1) transport, ER membrane-Golgi membrane | diglyceride (1-18:0, 2-16:1) (s_2971) ⇌ diglyceride (1-18:0, 2-16:1) (s_3004) | cytoplasm | - | - | -
r_3792: diglyceride (1-18:1, 2-16:1) transport, ER membrane-Golgi membrane | diglyceride (1-18:1, 2-16:1) (s_2973) ⇌ diglyceride (1-18:1, 2-16:1) (s_3008) | cytoplasm | - | - | -
r_3793: diglyceride (1-16:0, 2-18:1) transport, ER membrane-Golgi membrane | diglyceride (1-16:0, 2-18:1) (s_2968) ⇌ diglyceride (1-16:0, 2-18:1) (s_2998) | cytoplasm | - | - | -
r_3794: diglyceride (1-16:1, 2-18:1) transport, ER membrane-Golgi membrane | diglyceride (1-16:1, 2-18:1) (s_2970) ⇌ diglyceride (1-16:1, 2-18:1) (s_3002) | cytoplasm | - | - | -
r_3795: diglyceride (1-18:0, 2-18:1) transport, ER membrane-Golgi membrane | diglyceride (1-18:0, 2-18:1) (s_2972) ⇌ diglyceride (1-18:0, 2-18:1) (s_3006) | cytoplasm | - | - | -
r_3796: diglyceride (1-18:1, 2-18:1) transport, ER membrane-Golgi membrane | diglyceride (1-18:1, 2-18:1) (s_2974) ⇌ diglyceride (1-18:1, 2-18:1) (s_3010) | cytoplasm | - | - | -
r_3797: phosphatidate (1-16:0, 2-16:1) transport, ER membrane-Golgi membrane | phosphatidate (1-16:0, 2-16:1) (s_2954) ⇌ phosphatidate (1-16:0, 2-16:1) (s_2993) | cytoplasm | - | - | -
r_3798: phosphatidate (1-16:1, 2-16:1) transport, ER membrane-Golgi membrane | phosphatidate (1-16:1, 2-16:1) (s_2956) ⇌ phosphatidate (1-16:1, 2-16:1) (s_2999) | cytoplasm | - | - | -
r_3799: phosphatidate (1-18:0, 2-16:1) transport, ER membrane-Golgi membrane | phosphatidate (1-18:0, 2-16:1) (s_2958) ⇌ phosphatidate (1-18:0, 2-16:1) (s_3003) | cytoplasm | - | - | -
r_3800: phosphatidate (1-18:1, 2-16:1) transport, ER membrane-Golgi membrane | phosphatidate (1-18:1, 2-16:1) (s_2960) ⇌ phosphatidate (1-18:1, 2-16:1) (s_3007) | cytoplasm | - | - | -
r_3801: phosphatidate (1-16:0, 2-18:1) transport, ER membrane-Golgi membrane | phosphatidate (1-16:0, 2-18:1) (s_2955) ⇌ phosphatidate (1-16:0, 2-18:1) (s_2997) | cytoplasm | - | - | -
r_3802: phosphatidate (1-16:1, 2-18:1) transport, ER membrane-Golgi membrane | phosphatidate (1-16:1, 2-18:1) (s_2957) ⇌ phosphatidate (1-16:1, 2-18:1) (s_3001) | cytoplasm | - | - | -
r_3803: phosphatidate (1-18:0, 2-18:1) transport, ER membrane-Golgi membrane | phosphatidate (1-18:0, 2-18:1) (s_2959) ⇌ phosphatidate (1-18:0, 2-18:1) (s_3005) | cytoplasm | - | - | -
r_3804: phosphatidate (1-18:1, 2-18:1) transport, ER membrane-Golgi membrane | phosphatidate (1-18:1, 2-18:1) (s_2961) ⇌ phosphatidate (1-18:1, 2-18:1) (s_3009) | cytoplasm | - | - | -
r_3805: 1-phosphatidyl-1D-myo-inositol (1-16:0, 2-16:1) transport, ER membrane-Golgi membrane | 1-phosphatidyl-1D-myo-inositol (1-16:0, 2-16:1) (s_3118) ⇌ 1-phosphatidyl-1D-myo-inositol (1-16:0, 2-16:1) (s_3358) | cytoplasm | - | - | -
r_3806: 1-phosphatidyl-1D-myo-inositol (1-16:1, 2-16:1) transport, ER membrane-Golgi membrane | 1-phosphatidyl-1D-myo-inositol (1-16:1, 2-16:1) (s_3119) ⇌ 1-phosphatidyl-1D-myo-inositol (1-16:1, 2-16:1) (s_3362) | cytoplasm | - | - | -
r_3807: 1-phosphatidyl-1D-myo-inositol (1-18:0, 2-16:1) transport, ER membrane-Golgi membrane | 1-phosphatidyl-1D-myo-inositol (1-18:0, 2-16:1) (s_3120) ⇌ 1-phosphatidyl-1D-myo-inositol (1-18:0, 2-16:1) (s_3364) | cytoplasm | - | - | -
r_3808: 1-phosphatidyl-1D-myo-inositol (1-18:1, 2-16:1) transport, ER membrane-Golgi membrane | 1-phosphatidyl-1D-myo-inositol (1-18:1, 2-16:1) (s_3121) ⇌ 1-phosphatidyl-1D-myo-inositol (1-18:1, 2-16:1) (s_3366) | cytoplasm | - | - | -
r_3809: 1-phosphatidyl-1D-myo-inositol (1-16:0, 2-18:1) transport, ER membrane-Golgi membrane | 1-phosphatidyl-1D-myo-inositol (1-16:0, 2-18:1) (s_3122) ⇌ 1-phosphatidyl-1D-myo-inositol (1-16:0, 2-18:1) (s_3368) | cytoplasm | - | - | -
r_3810: 1-phosphatidyl-1D-myo-inositol (1-16:1, 2-18:1) transport, ER membrane-Golgi membrane | 1-phosphatidyl-1D-myo-inositol (1-16:1, 2-18:1) (s_3123) ⇌ 1-phosphatidyl-1D-myo-inositol (1-16:1, 2-18:1) (s_3370) | cytoplasm | - | - | -
r_3811: 1-phosphatidyl-1D-myo-inositol (1-18:0, 2-18:1) transport, ER membrane-Golgi membrane | 1-phosphatidyl-1D-myo-inositol (1-18:0, 2-18:1) (s_3124) ⇌ 1-phosphatidyl-1D-myo-inositol (1-18:0, 2-18:1) (s_3372) | cytoplasm | - | - | -
r_3812: 1-phosphatidyl-1D-myo-inositol (1-18:1, 2-18:1) transport, ER membrane-Golgi membrane | 1-phosphatidyl-1D-myo-inositol (1-18:1, 2-18:1) (s_3125) ⇌ 1-phosphatidyl-1D-myo-inositol (1-18:1, 2-18:1) (s_3374) | cytoplasm | - | - | -